One subsystem of AGORA2 Streptococcus pneumoniae SP6 BS73, a genome-scale metabolic model of Streptococcus pneumoniae SP6 BS73, version 2.01: 15 reactions and 17 genes.

1. acetaldehyde dehydrogenase (acetylating), EC 1.2.1.10
   Acetaldehyde + CoA + NAD+ <-> Acetyl-CoA + H+ + NADH  (cytosol)
   Genes: CGSSP6BS73_RS21575

2. Acetyl-CoA:carbon-dioxide ligase (ADP-forming), EC 6.4.1.2
   Acetyl-CoA + Carboxybiotin-carboxyl-carrier protein -> Holocarboxylase (biotin covalent bound to Lys residue of apoC) + Malonyl-CoA  (cytosol)
   Genes: unknown gene and CGSSP6BS73_RS15450

3. phosphotransacetylase, EC 2.3.1.8
   Acetyl-CoA + phosphate <-> Acetyl phosphate + CoA  (cytosol)
   Genes: CGSSP6BS73_RS19450

4. acetate kinase, EC 2.7.2.1
   Acetate + ATP <-> Acetyl phosphate + ADP  (cytosol)
   Genes: CGSSP6BS73_RS21660

5. alcohol dehydrogenase (glycerol), EC 1.1.1.1
   D-Glyceraldehyde + H+ + NADH <-> Glycerol + NAD+  (cytosol)
   Genes: CGSSP6BS73_RS14755 or CGSSP6BS73_RS21575 or CGSSP6BS73_RS21340

6. Lactaldehyde Dehydrogenase, EC 1.2.1.22
   H2O + (S)-lactaldehyde + NAD+ -> 2 H+ + L-lactate + NADH  (cytosol)
   Genes: CGSSP6BS73_RS18005

7. L-Lactate dehydrogenase, irreversible
   2 Ferricytochrome c + L-lactate -> 2 Ferrocytochrome C + 2 H+ + Pyruvate  (cytosol)
   Genes: CGSSP6BS73_RS19790

8. pyruvate formate lyase, EC 2.3.1.54
   CoA + Pyruvate -> Acetyl-CoA + Formate  (cytosol)
   Genes: (CGSSP6BS73_RS15605 or CGSSP6BS73_RS14590) or (CGSSP6BS73_RS22655 or CGSSP6BS73_RS14560)

9. pyruvate oxidase, EC 1.2.3.3
   H+ + O2 + phosphate + Pyruvate -> Acetyl phosphate + CO2 + Hydrogen peroxide  (cytosol)
   Genes: CGSSP6BS73_RS22015

10. L-Lactate dehydrogenase (ubiquinone), EC 1.1.2.3
   L-lactate + Ubiquinone-8 -> Pyruvate + Ubiquinol-8  (cytosol)
   Genes: CGSSP6BS73_RS19790

11. L-Lactate dehydrogenase (menaquinone), EC 1.1.2.3
   L-lactate + Menaquinone 8 -> Menaquinol 8 + Pyruvate  (cytosol)
   Genes: CGSSP6BS73_RS19790

12. phosphoenolpyruvate carboxylase, reversible, EC 4.1.1.31
   H+ + Oxaloacetate + phosphate <-> CO2 + H2O + Phosphoenolpyruvate  (cytosol)
   Genes: CGSSP6BS73_RS19295

13. Dihydroxyacetone phosphotransferase, EC 2.7.1.121
   glycerone + Phosphoenolpyruvate -> Dihydroxyacetone phosphate + Pyruvate  (cytosol)
   Genes: CGSSP6BS73_RS19685 or CGSSP6BS73_RS19685

14. Hydroxyacylglutathione Hydrolase, EC 3.1.2.6
   H2O + (R)-S-lactoylglutathionate(1-) -> Reduced glutathione + H+ + D-lactate  (cytosol)
   Genes: CGSSP6BS73_RS17615

15. Lactoylglutathione Lyase, EC 4.4.1.5
   Reduced glutathione + methylglyoxal -> (R)-S-lactoylglutathionate(1-)  (cytosol)
   Genes: CGSSP6BS73_RS16420

Subsystem: Pyruvate metabolism